Benzoate degradation in Lautropia mirabilis ATCC 51599
Subsystem of AGORA 1.03 Lautropia mirabilis ATCC 51599, a genome-scale metabolic model of Lautropia mirabilis ATCC 51599. It holds 3 reactions and 3 genes.

1. 1,2-dihydrodihydroxybenzoate dehydrogenase, EC 1.3.1.25
   cis-1,2-dihydroxycyclohexa-3,5-diene-1-carboxylate + NAD+ -> Catechol + CO2 + H+ + NADH  (cytosol)
   Genes: g.3587.peg.166

2. 4-carboxymuconolactone decarboxylase, EC 4.1.1.44
   2-Carboxy-2,5-dihydro-5-oxofuran-2-acetate + H+ -> 5-Oxo-4,5-dihydrofuran-2-acetate + CO2  (cytosol)
   Genes: g.3587.peg.386

3. 2-Carboxy-2,5-dihydro-5-oxofuran-2-acetate lyase (decyclizing)
   2-Carboxy-2,5-dihydro-5-oxofuran-2-acetate <-> 3-Carboxy-cis,cis-muconate + H+  (cytosol)
   Genes: g.3587.peg.628